One subsystem of SRR9220556.asm1 (Gibbons-Lab/2021_microbiome_course_data), a genome-scale metabolic model of an organism or community that the file does not name: 8 reactions and 9 genes.
The model file names no subsystems; reactions are grouped by the subsystem or pathway that their identifiers have in BiGG, VMH, KEGG or MetaCyc, so a group may be only a fragment of its pathway.

1. Anthranilate synthase 2, EC 4.1.3.27
   Chorismate + Ammonium -> Anthranilate + H2O + H+ + Pyruvate  (cytosol)
   Genes: k141_159_10 or k141_49_23 or (k141_159_10 and k141_159_11) or (k141_159_10 and k141_49_23) or (k141_178_89 and k141_49_23)

2. Prephenate transaminase
   L-Glutamate + H+ + Prephenate <-> L-Arogenate + 2-Oxoglutarate  (cytosol)
   Genes: k141_135_85

3. L-Arogenate hydro-lyase, EC 4.2.1.51, 4.2.1.91
   L-Arogenate -> CO2 + H2O + L-Phenylalanine  (cytosol)
   Genes: k141_11_6

4. Phenylalanine racemase
   L-Phenylalanine <-> D-phenylalanine + 2 H+  (cytosol)

5. Quinate dehydrogenase  pyrroloquinoline quinone, EC 1.1.5.8, 1.1.99.25
   Pyrroloquinoline-quinone + Quinate <-> 3-Dehydroquinate + Reduced pyrroloquinoline-quinone  (cytosol)
   Genes: k141_34_17

6. Quinate dehydrogenase  NADP
   Nicotinamide adenine dinucleotide phosphate + Quinate <-> 3-Dehydroquinate + H+ + Nicotinamide adenine dinucleotide phosphate - reduced  (cytosol)
   Genes: k141_47_3

7. QSDH
   Pyrroloquinoline-quinone + Shikimate <-> 3-Dehydroshikimate + Reduced pyrroloquinoline-quinone  (cytosol)
   Genes: k141_34_17

8. SKDH_1
   3-Dehydroshikimate + H+ + Nicotinamide adenine dinucleotide - reduced -> Nicotinamide adenine dinucleotide + Shikimate  (cytosol)
   Genes: k141_129_179

Genes: k141_159_10, k141_49_23, k141_159_11, k141_178_89, k141_135_85, k141_11_6, k141_34_17, k141_47_3, k141_129_179

Subsystem: Phenylalanine, tyrosine and tryptophan biosynthesis